De Novo Triacylglycerol Biosynthesis TG(18:0/24:0/18:3(9Z,12Z,15Z)) (SMP0168559)

Organism: Rattus norvegicus
Category: Metabolite Pathway / Metabolic
Propagated by homology from SMP0018389

Description
A triglyceride (TG, triacylglycerol, TAG, or triacylglyceride) is an ester derived from glycerol and three fatty acids. Triglycerides are the main constituents of body fat in humans and other animals, as well as vegetable fat. They are also present in the blood to enable the bidirectional transference of adipose fat and blood glucose from the liver, and are a major component of human skin oils. (Wikipedia) De novo biosynthesis of triglycerides is also known as the phosphatidic acid pathway, and it is mainly associated with the liver and adipose tissue. All membrane-localized enzymes are coloured dark green in the image. First, dihydroxyacetone phosphate (or glycerone phosphate) from glycolysis is used by the cytosolic enzyme glycerol-3-phosphate dehydrogenase [NAD(+)] to synthesize sn-glycerol 3-phosphate. Second, the mitochondrial outer membrane enzyme glycerol-3-phosphate acyltransferase esterifies an acyl-group to the sn-1 position of sn-glycerol 3-phosphate to form 1-acyl-sn-glycerol 3-phosphate (lysophosphatidic acid or LPA). The next three steps are localized to the endoplasmic reticulum membrane. The enzyme 1-acyl-sn-glycerol-3-phosphate acyltransferase converts LPA into phosphatidic acid (1,2-diacyl-sn-glycerol 3-phosphate) by esterifying an acyl-group to the sn-2 position of the glycerol backbone. Next, magnesium-dependent phosphatidate phosphatase catalyzes the conversion of phosphatidic acid into diacylglycerol. Last, the enzyme diacylglycerol O-acyltransferase synthesizes triacylglycerol from diacylglycerol and a fatty acyl-CoA.

Proteins
Glycerol-3-phosphate dehydrogenase [NAD(+)], cytoplasmic (Gpd1, Q5I0F4)

Metabolites
Coenzyme A; DG(18:0/24:0/0:0); Dihydroxyacetone phosphate; Glycerol 3-phosphate; Hydrogen Ion; LysoPA(18:0/0:0); NAD; NADH; PA(18:0/24:0); Phosphate; Stearoyl-CoA; Tetracosanoyl-CoA  ; TG(18:0/24:0/18:3(9Z,12Z,15Z)); Water; α-Linolenoyl-CoA

Reactions among these elements
1. Dihydroxyacetone phosphate + NADH => Glycerol 3-phosphate + NAD; catalysed by Glycerol-3-phosphate dehydrogenase [NAD(+)], cytoplasmic
2. Stearoyl-CoA + Glycerol 3-phosphate => Coenzyme A + LysoPA(18:0/0:0); catalysed by Glycerol-3-phosphate acyltransferase (Gpat2), glycerol-3-phosphate acyltransferase
3. LysoPA(18:0/0:0) + Tetracosanoyl-CoA   => Coenzyme A + PA(18:0/24:0); catalysed by 1-Acyl-sn-glycerol-3-phosphate acyltransferase
4. PA(18:0/24:0) + Water => DG(18:0/24:0/0:0) + Phosphate; catalysed by Phosphatidate phosphatase
5. DG(18:0/24:0/0:0) + α-Linolenoyl-CoA => TG(18:0/24:0/18:3(9Z,12Z,15Z)) + Coenzyme A; catalysed by Diacylglycerol O-acyltransferase

References
PMID 15057822, PMID 22673903